Alanine and Aspartate Metabolism in Pseudomonas aeruginosa PAO1
Subsystem of Model Exported from COBRA Toolbox (FioSysBio/findtargetsweb_old), a genome-scale metabolic model of Pseudomonas aeruginosa PAO1. It holds 8 reactions and 6 genes.
The model file names no subsystems; reactions are grouped by the subsystem or pathway that their identifiers have in BiGG, VMH, KEGG or MetaCyc, so a group may be only a fragment of its pathway.

reaction | equation | compartment | EC | gene rule | PMID
L-aspartase | L-Aspartate → Fumarate + Ammonium | cytoplasm | 4.3.1.1 | aspA | -
ALAALA_f | 2 D-Alanine + ATP C10H12N5O13P3 → ADP C10H12N5O10P2 + D-Alanyl-D-alanine + H+ + Phosphate | cytoplasm | - | ddlA and ddlB | -
ALAALA_b | ADP C10H12N5O10P2 + D-Alanyl-D-alanine + H+ + Phosphate → 2 D-Alanine + ATP C10H12N5O13P3 | cytoplasm | - | ddlA and ddlB | -
Alanine racemase | D-Alanine → L-Alanine | cytoplasm | 5.1.1.1 | alr | -
Alanine racemase | L-Alanine → D-Alanine | cytoplasm | 5.1.1.1 | alr | -
D-Amino acid dehydrogenase | D-Alanine + Flavin adenine dinucleotide oxidized + H2O → Flavin adenine dinucleotide reduced + Ammonium + Pyruvate | cytoplasm | 1.4.99.1 | dadA | -
L-alanine transaminase | L-Glutamate + Pyruvate → 2-Oxoglutarate + L-Alanine | cytoplasm | 2.6.1.2 | PA2828 | -
L-alanine transaminase | 2-Oxoglutarate + L-Alanine → L-Glutamate + Pyruvate | cytoplasm | 2.6.1.2 | PA2828 | -

Genes: ddlA, ddlB, alr, PA2828, aspA, dadA